Arginine and proline metabolism in Mycobacterium intermedium
Subsystem of 28445.10 (emmamglass/ProbioticsAndWomensHealth), a genome-scale metabolic model of Mycobacterium intermedium. It holds 38 reactions and 80 genes.
The model file names no subsystems; reactions are grouped by the subsystem or pathway that their identifiers have in BiGG, VMH, KEGG or MetaCyc, so a group may be only a fragment of its pathway.
The model names genes by KEGG entries, such as mfj:MFLOJ_58430. These are probably homologs, not this organism's own genes.

- (R)-Lipoic acid + 5-Aminopentanoate ⇌ D-Proline + Dihydrolipoate in the cytosol. 5-Aminopentanoate:lipoate oxidoreductase (cyclizing) (EC 1.21.4.1), encoded by mfj:MFLOJ_58430 or myo:OEM_16650 or mkn:MKAN_08225 or mit:OCO_18780 or mdu:MDUV_00200 or mpa:MAP_3576 or mthn:4412656_03801 or mav:MAV_2461 or mmal:CKJ54_08385 or myo:OEM_16150 or mli:MULP_03623 or mmi:MMAR_5250 or mmal:CKJ54_01475 or mthn:4412656_01305 or mit:OCO_18740 or mfj:MFLOJ_02940.
- O2 + D-Proline → 1-Pyrroline-2-carboxylate + H2O2 in the cytosol. D-Proline:oxygen oxidoreductase (deaminating) (EC 1.4.3.3), encoded by mcz:BN45_50176.
- 4-Guanidinobutanamide + H2O → 4-Guanidinobutanoate + NH3 in the cytosol. 4-Guanidinobutanamide amidohydrolase (EC 3.5.1.4), encoded by mkn:MKAN_06715 or mrh:MycrhN_1728 or noz:DMB37_27875 or alo:CRK58048 or lagg:B0E33_10030 or mkn:MKAN_10420 or mnv:MNVI_08360 or mmi:MMAR_3673 or mcx:BN42_40883.
- L-Arginine + H+ ⇌ Agmatine + CO2 in the cytosol. ARGDC (EC 4.1.1.19), encoded by mkn:MKAN_26525 or mhad:B586_09710.
- cis-4-Hydroxy-D-proline + O2 → 1-Pyrroline-4-hydroxy-2-carboxylate + H2O2 + H+ in the cytosol. cis-4-Hydroxy-D-proline:oxygen oxidoreductase (deaminating) (EC 1.4.3.3), encoded by mcz:BN45_50176.
- gamma-L-Glutamylputrescine + H2O + O2 → gamma-glutamyl-gamma-butyraldehyde + NH3 + H2O2 in the cytosol. rxn05124 (EC 1.4.3.-, 1.4.3.M3), encoded by btt:HD73_0482.
- Allophanate + H2O + 3 H+ → 2 CO2 + 2 NH3 in the cytosol. Urea-1-carboxylate amidohydrolase (EC 3.5.1.54), encoded by acb:A1S_1269 or ndp:E2C04_14660.
- 4-Hydroxy-L-glutamate + NADH + 2 H+ ⇌ L-4-Hydroxyglutamatesemialdehyde + H2O + NAD in the cytosol. L-erythro-4-Hydroxyglutamate:NAD+ oxidoreductase (EC 1.5.1.12, 1.5.99.8), encoded by mhad:B586_07530 or stan:STA3757_27680.
- 2-Oxoglutarate + N-Acetylornithine ⇌ 2-Acetamido-5-oxopentanoate + L-Glutamate in the cytosol. 2-N-acetyl-L-ornithine:2-oxoglutarate 5-aminotransferase (EC 2.6.1.11), encoded by mmi:MMAR_2465.
- Acetyl-CoA + L-Glutamate → N-Acetyl-L-glutamate + CoA + H+ in the cytosol. Amino-Acid N-Acetyltransferase (EC 2.3.1.1), encoded by sle:sle_26080 or mcz:BN45_40126 or mshg:MSG_00637 or mphl:MPHLCCUG_04611 or mul:MUL_3389.
- N-Acetylornithine + L-Glutamate ⇌ Ornithine + N-Acetyl-L-glutamate in the cytosol. 2-N-acetyl-L-ornithine:L-glutamate N-acetyltransferase (EC 2.3.1.35), encoded by mcz:BN45_40126.
- Ornithine + H+ → CO2 + Putrescine in the cytosol. Ornithine Decarboxylase (EC 4.1.1.17), encoded by mfj:MFLOJ_36390 or gln:F1C58_07895.
- Acetyl-CoA + Putrescine → N-Acetylputrescine + CoA + H+ in the cytosol. Acetyl-Coa:Putrescine N-Acetyltransferase (EC 2.3.1.57), encoded by halj:G9465_20700 or mesw:A9K65_015510.
- N-Acetylputrescine + H2O + O2 → NH3 + H2O2 + N4-Acetylaminobutanal in the cytosol. N-Acetylputrescine:oxygen (EC 1.4.3.4), encoded by mche:BB28_01660 or mia:OCU_11590 or mcx:BN42_41214 or mtuc:J113_22075.
- N4-Acetylaminobutanal + H2O + NAD ⇌ 4-Acetamidobutanoate + NADH + 2 H+ in the cytosol. N4-Acetylaminobutanal:NAD+ oxidoreductase (EC 1.2.1.3), encoded by mll:B1R94_13695 or mgo:AFA91_08340 or mav:MAV_1275 or cgd:CR3_4330 or mmi:MMAR_0472 or mfj:MFLOJ_55470 or mpa:MAP_1658 or mkn:MKAN_11260 or mmal:CKJ54_08205 or mvq:MYVA_1795 or mkn:MKAN_05790 or mhad:B586_01640 or mit:OCO_12500 or mchi:AN480_20955.
- Pyruvate + Putrescine ⇌ L-Alanine + 4-Aminobutanal in the cytosol. putrescine:pyruvate aminotransferase (EC 2.6.1.-, 2.6.1.113, 2.6.1.29), encoded by cag:Cagg_2915.
- 4-Aminobutanal + H2O + NADP ⇌ GABA + NADPH + 2 H+ in the cytosol. 4-Aminobutyraldehyde:NAD+ oxidoreductase (EC 1.2.1.3), encoded by mll:B1R94_13695 or mgo:AFA91_08340 or mav:MAV_1275 or cgd:CR3_4330 or mmi:MMAR_0472 or mfj:MFLOJ_55470 or mpa:MAP_1658 or mkn:MKAN_11260 or mmal:CKJ54_08205 or mvq:MYVA_1795 or mkn:MKAN_05790 or mhad:B586_01640 or mit:OCO_12500 or mchi:AN480_20955.
- H2O + NAD + 4-Aminobutanal ⇌ NADH + 2 H+ + GABA in the cytosol. 1-pyrroline dehydrogenase (EC 1.2.1.-, 1.2.1.19, 1.2.1.3), encoded by mll:B1R94_13695 or mgo:AFA91_08340 or mav:MAV_1275 or cgd:CR3_4330 or mmi:MMAR_0472 or mfj:MFLOJ_55470 or mpa:MAP_1658 or mkn:MKAN_11260 or mmal:CKJ54_08205 or mvq:MYVA_1795 or mkn:MKAN_05790 or mhad:B586_01640 or mit:OCO_12500 or mchi:AN480_20955.
- 2-Oxoglutarate + Ornithine ⇌ L-Glutamate + L-Glutamate5-semialdehyde in the cytosol. L-Ornithine:2-oxo-acid aminotransferase (EC 2.6.1.13), encoded by mmi:MMAR_3622 or gpo:GPOL_c15240.
- H2O + NAD + L-Glutamate5-semialdehyde ⇌ NADH + L-Glutamate + 2 H+ in the cytosol. L-Glutamate 5-semialdehyde:NAD+ oxidoreductase (EC 1.2.1.88, 1.5.1.12), encoded by mhad:B586_07530 or stan:STA3757_27680.
- ATP + L-Glutamate ⇌ ADP + L-Glutamyl 5-phosphate in the cytosol. ATP-L-glutamate 5-phosphotransferase (EC 2.7.2.11), encoded by mcx:BN42_40387.
- L-Glutamyl 5-phosphate + NADPH + H+ → L-Glutamate5-semialdehyde + NADP + Phosphate in the cytosol. Glutamate-5-Semialdehyde Dehydrogenase, Glyoxysome (EC 1.2.1.41), encoded by mmae:MMARE11_36600.
- (2S,4R)-2-amino-4-hydroxypentanedioate + 2-Oxoglutarate ⇌ (2R)-2-hydroxy-4-oxopentanedioate + L-Glutamate in the cytosol. L-erythro-4-Hydroxyglutamate:2-oxoglutarate aminotransferase (EC 2.6.1.1, 2.6.1.23), encoded by thep:DYI95_001560.
- Ornithine → L-Proline + NH3 in the cytosol. L-Ornithine Ammonia-Lyase (Cyclizing; L-Proline-Forming) (EC 4.3.1.12), encoded by car:cauri_1343.
- L-Proline + NADP ⇌ NADPH + 2 H+ + 1-Pyrroline-5-carboxylate in the cytosol. 1-pyrroline-5-carboxylate reductase (EC 1.5.1.2), encoded by mkn:MKAN_18415.
- NAD + L-Proline ⇌ NADH + 2 H+ + 1-Pyrroline-5-carboxylate in the cytosol. 1-pyrroline-5-carboxylate reductase (EC 1.5.1.2), encoded by mkn:MKAN_18415.
- L-Proline → D-Proline in the cytosol. Proline Racemase (EC 5.1.1.4), encoded by hdi:HDIA_0807.
- Ornithine + Carbamoylphosphate → Phosphate + H+ + Citrulline in the cytosol. Carbamoyl-phosphate:L-ornithine carbamoyltransferase (EC 2.1.3.3), encoded by mtu:Rv1656.
- ATP + N-Acetyl-L-glutamate ⇌ n-acetylglutamyl-phosphate + ADP in the cytosol. ACETYLGLUTKIN-RXN (EC 2.7.2.8), encoded by mkn:MKAN_28195.
- NADPH + H+ + n-acetylglutamyl-phosphate ⇌ NADP + Phosphate + 2-Acetamido-5-oxopentanoate in the cytosol. N-Acetyl-G-Glutamyl-Phosphate Reductase, Irreversible, Mitochondrial (EC 1.2.1.38), encoded by mmi:MMAR_2462.
- H2O + L-Arginine → Citrulline + NH3 in the cytosol. ARGININE-DEIMINASE-RXN (EC 3.5.3.6), encoded by mhad:B586_06540 or mfj:MFLOJ_46310.
- NH3 + 2,5-Dioxopentanoate → 1-Pyrroline-4-hydroxy-2-carboxylate + H2O + H+ in the cytosol. 1-Pyrroline-4-hydroxy-2-carboxylate aminohydrolase (decyclizing) (EC 3.5.4.22), encoded by rxy:Rxyl_2258.
- trans-4-Hydroxy-L-proline + NAD ⇌ 3-Hydroxy-L-1-pyrroline-5-carboxylate + NADH + 2 H+ in the cytosol. HPROa (EC 1.5.1.2), encoded by mkn:MKAN_18415.
- NADP + trans-4-Hydroxy-L-proline ⇌ NADPH + 2 H+ + 3-Hydroxy-L-1-pyrroline-5-carboxylate in the cytosol. L-hydroxyproline dehydrogenase (NADP) (EC 1.5.1.2), encoded by mkn:MKAN_18415.
- Creatinine + H2O ⇌ Creatine in the cytosol. Creatinine amidohydrolase (EC 3.5.2.10), encoded by simp:C6571_05115 or mtv:RVBD_0695.
- H2O + O2 + Spermine → H2O2 + Spermidine + 3-Aminopropanal in the cytosol. AtPAO1 (EC 1.5.3.16, 1.5.3.17), encoded by mmi:MMAR_1387.
- H2O + O2 + Spermidine → H2O2 + Putrescine + 3-Aminopropanal in the cytosol. Polyamine:Oxygen Oxidoreductase (3-Aminopropanal Or 3-Acetamidopropanal-Forming) (EC 1.5.3.17), encoded by mmi:MMAR_1387.
- H2O + H+ + Creatinine ⇌ N-Methylhydantoin + NH3 in the cytosol. Creatinine iminohydrolase (EC 3.5.4.1, 3.5.4.21), encoded by sfa:Sfla_2548.